One subsystem of SRR22360839_bin.14 (ParkinsonLab/Chicken_microbiome), a genome-scale metabolic model of an organism or community that the file does not name: 8 reactions and 9 genes.

1. L-Alanine:tRNA(Ala) ligase (AMP-forming), EC 6.1.1.7
   ATP + L-Alanine + tRNA(Ala) <=> H+ + AMP + PPi + L-Alanyl-tRNA  (cytosol)
   Genes: k141_115929_2250_37

2. L-Cysteine:tRNA(Cys) ligase (AMP-forming), EC 6.1.1.16
   ATP + L-Cysteine + tRNA(Cys) <=> H+ + AMP + PPi + L-Cysteinyl-tRNA(Cys)  (cytosol)
   Genes: k141_90213_1887_484

3. L-Glutamine:tRNA(Gln) ligase (AMP-forming), EC 6.1.1.18
   ATP + L-Glutamine + tRNA(Gln) <=> H+ + AMP + PPi + Gln-tRNA(Gln)  (cytosol)
   Genes: k141_83695_466_2085

4. L-Isoleucine:tRNA(Ile) ligase (AMP-forming), EC 6.1.1.5
   ATP + L-Isoleucine + tRNA(Ile) => H+ + AMP + PPi + L-Isoleucyl-tRNA(Ile)  (cytosol)
   Genes: k141_126000_2096_3 or k141_83380_1_2454

5. L-Threonine:tRNA(Thr) ligase (AMP-forming), EC 6.1.1.3
   ATP + L-Threonine + tRNA(Thr) <=> 2 H+ + AMP + PPi + L-Threonyl-tRNA(Thr)  (cytosol)
   Genes: k141_73440_129_2066

6. L-Tryptophan -tRNA(Trp) ligase (AMP-forming), EC 6.1.1.2
   ATP + L-Tryptophan + tRNA(Trp) => H+ + AMP + PPi + L-Tryptophanyl-tRNA(Trp)  (cytosol)
   Genes: k141_50066_1033_197

7. L-Valine:tRNAVal ligase (AMP-forming), EC 6.1.1.9
   ATP + L-Valine + tRNA(Val) <=> H+ + AMP + PPi + L-Valyl-tRNA(Val)  (cytosol)
   Genes: k141_126000_2111_3 or k141_83380_1_2454

8. L-Aspartate:tRNA(Asp) ligase (AMP-forming), EC 6.1.1.23
   ATP + L-Aspartate + tRNA(Asp) <=> H+ + AMP + PPi + L-Aspartyl-tRNA(Asp)  (cytosol)
   Genes: k141_59275_1747_2

Genes: k141_115929_2250_37, k141_90213_1887_484, k141_83695_466_2085, k141_126000_2096_3, k141_83380_1_2454, k141_73440_129_2066, k141_50066_1033_197, k141_126000_2111_3, k141_59275_1747_2

Subsystem: tRNA charging